One subsystem of bsubtilis (hollowjellyfish0405/GEM-Analysis-gapseq-AlphaGEM-Zebrafish), a genome-scale metabolic model of an organism or community that the file does not name: 5 reactions and 5 genes.

1. nitric-oxide:ferricytochrome-c oxidoreductase, EC 1.7.2.1, 1.9.3.2
   2 H+ [cytosol] + Cytochrome c2+ [cytosol] + Nitrite [extracellular space] → Cytochrome c3+ [cytosol] + H2O [extracellular space] + NO [extracellular space]
   Genes: sp_P94365_P94365

2. NarA, EC 1.7.5.1
   Nitrate + Ubiquinol-8 → H2O + Nitrite + Ubiquinone-8  (cytosol)
   Genes: sp_P42175_P42175 and sp_P42176_P42176 and sp_P42177_P42177 and sp_P42434_P42434

3. nitric-oxide:ferricytochrome-c2 oxidoreductase, EC 1.7.2.1, 1.9.3.2
   2 H+ + Nitrite + Ferrocytochrome c2 → H2O + NO + Ferricytochrome c2  (cytosol)
   Genes: sp_P94365_P94365

4. nitric-oxide:oxidized azurin oxidoreductase, EC 1.7.2.1, 1.9.3.2
   2 H+ + Nitrite + Reduced azurin → H2O + NO + Oxidized azurin  (cytosol)
   Genes: sp_P94365_P94365

5. Nitrite reductase (NO forming), EC 1.7.2.1, 1.9.3.2
   2 H+ + Nitrite + Cytochrome c2+ → H2O + Cytochrome c3+ + NO  (cytosol)
   Genes: sp_P94365_P94365

Genes: sp_P94365_P94365, sp_P42175_P42175, sp_P42176_P42176, sp_P42177_P42177, sp_P42434_P42434

Subsystem: nitrate reduction I (denitrification)